One subsystem of Path2Models BMID000000140523, a genome-scale metabolic model of Corynebacterium diphtheriae (strain ATCC 27012 / C7 (beta)): 1 reaction and 1 gene.
The model assigns no subsystems; reactions are grouped by the KEGG pathway of their KEGG reaction, so a group may be only a fragment of its pathway. Arrows are two-way because the pipeline did not curate directions.

reaction | equation | compartment | EC | gene rule | PMID
3-hydroxy-5-methylhex-4-enoyl-CoA hydro-lyase | H2O + (2E)-5-methylhexa-2,4-dienoyl-CoA <-> 3-hydroxy-5-methylhex-4-enoyl-CoA | intracellular | 4.2.1.-, 4.2.1.17 | CDC7B_0732 | -

Subsystem: Geraniol degradation